model_EMatrix_LB_no_low (opencobra/cobratoolbox): Reactions with no subsystem (part 57 of 85)
Organism: an organism or community that the file does not name
12155 reactions.

5688. tscr_elo_term_TU0-13809_rho_dep
   257 ATP C10H12N5O13P3 + 228 CTP C9H12N3O14P3 + 304 GTP C10H12N5O14P3 + 3 H2O + transcr_elo_TU0-13809_cplx + 244 UTP C9H11N2O15P3 -> GreA_mono_inact + GreB_mono_inact + Mfd_mono_inact + NusA_mono_inact + NusG_mono_inact + Rho_hexa_inact + RpoZ_mono_inact + TU0-13809_DNA_neu + TU0-13809_mRNA + 3 ADP C10H12N5O10P2 + 3 H+ + hRNAP_inact + 3 Phosphate + 1030 Diphosphate

5689. TU0-13809_DNA_act_bind
   TU0-13809_DNA_neu -> TU0-13809_DNA_act

5690. TU0-13809_cleavage_cplx
   RNase_III_dim + TU0-13809_mRNA <-> TU0-13809_mRNA_cleav_cplx

5691. TU0-13809_cleavage
   TU0-13809_mRNA_cleav_cplx + H2O -> RNase_III_dim_inact + b2959_mRNA + b2960_mRNA + H+

5692. b2959_mRNA_CONV
   b2959_mRNA -> b2959_mRNA_1

5693. tl_ini_b2959_1_rib
   b2959_mRNA_1 + fmet_tRNA_met + H2O + rib_30_ini + rib_50 -> IF1_inact + IF2-GDP + IF3_inact + H+ + Phosphate + rib_ini_b2959_1

5694. tl_ini_b2959_3_rib
   b2959_mRNA_1 + 3 fmet_tRNA_met + 3 H2O + 3 rib_30_ini + 3 rib_50 -> 3 IF1_inact + 3 IF2-GDP + 3 IF3_inact + 3 H+ + 3 Phosphate + rib_ini_b2959_3

5695. tl_ini_b2959_6_rib
   b2959_mRNA_1 + 6 fmet_tRNA_met + 6 H2O + 6 rib_30_ini + 6 rib_50 -> 6 IF1_inact + 6 IF2-GDP + 6 IF3_inact + 6 H+ + 6 Phosphate + rib_ini_b2959_6

5696. b2960_mRNA_CONV
   b2960_mRNA -> b2960_mRNA_1

5697. tl_ini_b2960_14_rib
   b2960_mRNA_1 + 14 fmet_tRNA_met + 14 H2O + 14 rib_30_ini + 14 rib_50 -> 14 IF1_inact + 14 IF2-GDP + 14 IF3_inact + 14 H+ + 14 Phosphate + rib_ini_b2960_14

5698. tl_ini_b2960_1_rib
   b2960_mRNA_1 + fmet_tRNA_met + H2O + rib_30_ini + rib_50 -> IF1_inact + IF2-GDP + IF3_inact + H+ + Phosphate + rib_ini_b2960_1

5699. tl_ini_b2960_7_rib
   b2960_mRNA_1 + 7 fmet_tRNA_met + 7 H2O + 7 rib_30_ini + 7 rib_50 -> 7 IF1_inact + 7 IF2-GDP + 7 IF3_inact + 7 H+ + 7 Phosphate + rib_ini_b2960_7

5700. tscr_elo_TU0-13915_ini_rho_dep
   GreA_mono + GreB_mono + Mfd_mono + NusA_mono + NusG_mono + Rho_hexa + RpoZ_mono + transcr_ini_TU0-13915_cplx <-> transcr_elo_TU0-13915_cplx

5701. tscr_elo_term_TU0-13915_rho_dep
   411 ATP C10H12N5O13P3 + 426 CTP C9H12N3O14P3 + 452 GTP C10H12N5O14P3 + 3 H2O + transcr_elo_TU0-13915_cplx + 461 UTP C9H11N2O15P3 -> GreA_mono_inact + GreB_mono_inact + Mfd_mono_inact + NusA_mono_inact + NusG_mono_inact + Rho_hexa_inact + RpoZ_mono_inact + TU0-13915_DNA_neu + TU0-13915_mRNA + 3 ADP C10H12N5O10P2 + 3 H+ + hRNAP_inact + 3 Phosphate + 1747 Diphosphate

5702. TU0-13915_DNA_act_bind
   TU0-13915_DNA_neu -> TU0-13915_DNA_act

5703. TU0-13915_cleavage_cplx
   RNase_III_dim + TU0-13915_mRNA <-> TU0-13915_mRNA_cleav_cplx

5704. TU0-13915_cleavage
   TU0-13915_mRNA_cleav_cplx + 10 H2O -> RNase_III_dim_inact + b3343_mRNA + b3344_mRNA + b3345_mRNA + b3346_mRNA + CMP C9H12N3O8P + 3 GMP C10H12N5O8P + 10 H+ + 3 UMP C9H11N2O9P

5705. b3343_mRNA_CONV
   b3343_mRNA -> b3343_mRNA_1

5706. tl_ini_b3343_1_rib
   b3343_mRNA_1 + fmet_tRNA_met + H2O + rib_30_ini + rib_50 -> IF1_inact + IF2-GDP + IF3_inact + H+ + Phosphate + rib_ini_b3343_1

5707. tl_ini_b3343_2_rib
   b3343_mRNA_1 + 2 fmet_tRNA_met + 2 H2O + 2 rib_30_ini + 2 rib_50 -> 2 IF1_inact + 2 IF2-GDP + 2 IF3_inact + 2 H+ + 2 Phosphate + rib_ini_b3343_2

5708. tl_ini_b3343_5_rib
   b3343_mRNA_1 + 5 fmet_tRNA_met + 5 H2O + 5 rib_30_ini + 5 rib_50 -> 5 IF1_inact + 5 IF2-GDP + 5 IF3_inact + 5 H+ + 5 Phosphate + rib_ini_b3343_5

5709. b3344_mRNA_CONV
   b3344_mRNA -> b3344_mRNA_1

5710. tl_ini_b3344_1_rib
   b3344_mRNA_1 + fmet_tRNA_met + H2O + rib_30_ini + rib_50 -> IF1_inact + IF2-GDP + IF3_inact + H+ + Phosphate + rib_ini_b3344_1

5711. tl_ini_b3344_3_rib
   b3344_mRNA_1 + 3 fmet_tRNA_met + 3 H2O + 3 rib_30_ini + 3 rib_50 -> 3 IF1_inact + 3 IF2-GDP + 3 IF3_inact + 3 H+ + 3 Phosphate + rib_ini_b3344_3

5712. tl_ini_b3344_7_rib
   b3344_mRNA_1 + 7 fmet_tRNA_met + 7 H2O + 7 rib_30_ini + 7 rib_50 -> 7 IF1_inact + 7 IF2-GDP + 7 IF3_inact + 7 H+ + 7 Phosphate + rib_ini_b3344_7

5713. b3345_mRNA_CONV
   b3345_mRNA -> b3345_mRNA_1

5714. tl_ini_b3345_1_rib
   b3345_mRNA_1 + fmet_tRNA_met + H2O + rib_30_ini + rib_50 -> IF1_inact + IF2-GDP + IF3_inact + H+ + Phosphate + rib_ini_b3345_1

5715. tl_ini_b3345_3_rib
   b3345_mRNA_1 + 3 fmet_tRNA_met + 3 H2O + 3 rib_30_ini + 3 rib_50 -> 3 IF1_inact + 3 IF2-GDP + 3 IF3_inact + 3 H+ + 3 Phosphate + rib_ini_b3345_3

5716. tl_ini_b3345_7_rib
   b3345_mRNA_1 + 7 fmet_tRNA_met + 7 H2O + 7 rib_30_ini + 7 rib_50 -> 7 IF1_inact + 7 IF2-GDP + 7 IF3_inact + 7 H+ + 7 Phosphate + rib_ini_b3345_7

5717. b3346_mRNA_CONV
   b3346_mRNA -> b3346_mRNA_1

5718. tl_ini_b3346_14_rib
   b3346_mRNA_1 + 14 fmet_tRNA_met + 14 H2O + 14 rib_30_ini + 14 rib_50 -> 14 IF1_inact + 14 IF2-GDP + 14 IF3_inact + 14 H+ + 14 Phosphate + rib_ini_b3346_14

5719. tl_ini_b3346_1_rib
   b3346_mRNA_1 + fmet_tRNA_met + H2O + rib_30_ini + rib_50 -> IF1_inact + IF2-GDP + IF3_inact + H+ + Phosphate + rib_ini_b3346_1

5720. tl_ini_b3346_7_rib
   b3346_mRNA_1 + 7 fmet_tRNA_met + 7 H2O + 7 rib_30_ini + 7 rib_50 -> 7 IF1_inact + 7 IF2-GDP + 7 IF3_inact + 7 H+ + 7 Phosphate + rib_ini_b3346_7

5721. tscr_elo_TU0-13931_ini_rho_dep
   GreA_mono + GreB_mono + Mfd_mono + NusA_mono + NusG_mono + Rho_hexa + RpoZ_mono + transcr_ini_TU0-13931_cplx <-> transcr_elo_TU0-13931_cplx

5722. tscr_elo_term_TU0-13931_rho_dep
   131 ATP C10H12N5O13P3 + 105 CTP C9H12N3O14P3 + 124 GTP C10H12N5O14P3 + 3 H2O + transcr_elo_TU0-13931_cplx + 104 UTP C9H11N2O15P3 -> GreA_mono_inact + GreB_mono_inact + Mfd_mono_inact + NusA_mono_inact + NusG_mono_inact + Rho_hexa_inact + RpoZ_mono_inact + TU0-13931_DNA_neu + 3 ADP C10H12N5O10P2 + b3406_mRNA + 3 H+ + hRNAP_inact + 3 Phosphate + 461 Diphosphate

5723. TU0-13931_DNA_act_bind
   TU0-13931_DNA_neu -> TU0-13931_DNA_act

5724. b3406_mRNA_CONV
   b3406_mRNA -> b3406_mRNA_1

5725. tl_ini_b3406_1_rib
   b3406_mRNA_1 + fmet_tRNA_met + H2O + rib_30_ini + rib_50 -> IF1_inact + IF2-GDP + IF3_inact + H+ + Phosphate + rib_ini_b3406_1

5726. tl_ini_b3406_4_rib
   b3406_mRNA_1 + 4 fmet_tRNA_met + 4 H2O + 4 rib_30_ini + 4 rib_50 -> 4 IF1_inact + 4 IF2-GDP + 4 IF3_inact + 4 H+ + 4 Phosphate + rib_ini_b3406_4

5727. tl_ini_b3406_9_rib
   b3406_mRNA_1 + 9 fmet_tRNA_met + 9 H2O + 9 rib_30_ini + 9 rib_50 -> 9 IF1_inact + 9 IF2-GDP + 9 IF3_inact + 9 H+ + 9 Phosphate + rib_ini_b3406_9

5728. tscr_elo_TU0-14021_ini_rho_dep
   GreA_mono + GreB_mono + Mfd_mono + NusA_mono + NusG_mono + Rho_hexa + RpoZ_mono + transcr_ini_TU0-14021_cplx <-> transcr_elo_TU0-14021_cplx

5729. tscr_elo_term_TU0-14021_rho_dep
   304 ATP C10H12N5O13P3 + 364 CTP C9H12N3O14P3 + 399 GTP C10H12N5O14P3 + 3 H2O + transcr_elo_TU0-14021_cplx + 285 UTP C9H11N2O15P3 -> GreA_mono_inact + GreB_mono_inact + Mfd_mono_inact + NusA_mono_inact + NusG_mono_inact + Rho_hexa_inact + RpoZ_mono_inact + TU0-14021_DNA_neu + 3 ADP C10H12N5O10P2 + b3706_mRNA + 3 H+ + hRNAP_inact + 3 Phosphate + 1349 Diphosphate

5730. TU0-14021_DNA_act_bind
   TU0-14021_DNA_neu -> TU0-14021_DNA_act

5731. b3706_mRNA_CONV
   b3706_mRNA -> b3706_mRNA_1

5732. tl_ini_b3706_13_rib
   b3706_mRNA_1 + 13 fmet_tRNA_met + 13 H2O + 13 rib_30_ini + 13 rib_50 -> 13 IF1_inact + 13 IF2-GDP + 13 IF3_inact + 13 H+ + 13 Phosphate + rib_ini_b3706_13

5733. tl_ini_b3706_1_rib
   b3706_mRNA_1 + fmet_tRNA_met + H2O + rib_30_ini + rib_50 -> IF1_inact + IF2-GDP + IF3_inact + H+ + Phosphate + rib_ini_b3706_1

5734. tl_ini_b3706_26_rib
   b3706_mRNA_1 + 26 fmet_tRNA_met + 26 H2O + 26 rib_30_ini + 26 rib_50 -> 26 IF1_inact + 26 IF2-GDP + 26 IF3_inact + 26 H+ + 26 Phosphate + rib_ini_b3706_26

5735. tscr_elo_TU0-14029_ini_rho_dep
   GreA_mono + GreB_mono + Mfd_mono + NusA_mono + NusG_mono + Rho_hexa + RpoZ_mono + transcr_ini_TU0-14029_cplx <-> transcr_elo_TU0-14029_cplx

5736. tscr_elo_term_TU0-14029_rho_dep
   620 ATP C10H12N5O13P3 + 662 CTP C9H12N3O14P3 + 695 GTP C10H12N5O14P3 + 3 H2O + transcr_elo_TU0-14029_cplx + 587 UTP C9H11N2O15P3 -> GreA_mono_inact + GreB_mono_inact + Mfd_mono_inact + NusA_mono_inact + NusG_mono_inact + Rho_hexa_inact + RpoZ_mono_inact + TU0-14029_DNA_neu + TU0-14029_mRNA + 3 ADP C10H12N5O10P2 + 3 H+ + hRNAP_inact + 3 Phosphate + 2561 Diphosphate

5737. TU0-14029_DNA_act_bind
   TU0-14029_DNA_neu -> TU0-14029_DNA_act

5738. TU0-14029_cleavage_cplx
   RNase_III_dim + TU0-14029_mRNA <-> TU0-14029_mRNA_cleav_cplx

5739. TU0-14029_cleavage
   TU0-14029_mRNA_cleav_cplx + 64 H2O -> RNase_III_dim_inact + 22 AMP C10H12N5O7P + b3740_mRNA + b3741_mRNA + 19 CMP C9H12N3O8P + 12 GMP C10H12N5O8P + 64 H+ + 10 UMP C9H11N2O9P

5740. b3740_mRNA_CONV
   b3740_mRNA -> b3740_mRNA_1

5741. tl_ini_b3740_12_rib
   b3740_mRNA_1 + 12 fmet_tRNA_met + 12 H2O + 12 rib_30_ini + 12 rib_50 -> 12 IF1_inact + 12 IF2-GDP + 12 IF3_inact + 12 H+ + 12 Phosphate + rib_ini_b3740_12

5742. tl_ini_b3740_1_rib
   b3740_mRNA_1 + fmet_tRNA_met + H2O + rib_30_ini + rib_50 -> IF1_inact + IF2-GDP + IF3_inact + H+ + Phosphate + rib_ini_b3740_1

5743. tl_ini_b3740_6_rib
   b3740_mRNA_1 + 6 fmet_tRNA_met + 6 H2O + 6 rib_30_ini + 6 rib_50 -> 6 IF1_inact + 6 IF2-GDP + 6 IF3_inact + 6 H+ + 6 Phosphate + rib_ini_b3740_6

5744. b3741_mRNA_CONV
   b3741_mRNA -> b3741_mRNA_1

5745. tl_ini_b3741_18_rib
   b3741_mRNA_1 + 18 fmet_tRNA_met + 18 H2O + 18 rib_30_ini + 18 rib_50 -> 18 IF1_inact + 18 IF2-GDP + 18 IF3_inact + 18 H+ + 18 Phosphate + rib_ini_b3741_18

5746. tl_ini_b3741_1_rib
   b3741_mRNA_1 + fmet_tRNA_met + H2O + rib_30_ini + rib_50 -> IF1_inact + IF2-GDP + IF3_inact + H+ + Phosphate + rib_ini_b3741_1

5747. tl_ini_b3741_37_rib
   b3741_mRNA_1 + 37 fmet_tRNA_met + 37 H2O + 37 rib_30_ini + 37 rib_50 -> 37 IF1_inact + 37 IF2-GDP + 37 IF3_inact + 37 H+ + 37 Phosphate + rib_ini_b3741_37

5748. tscr_elo_TU0-14037_ini_rho_dep
   GreA_mono + GreB_mono + Mfd_mono + NusA_mono + NusG_mono + Rho_hexa + RpoZ_mono + transcr_ini_TU0-14037_cplx <-> transcr_elo_TU0-14037_cplx

5749. tscr_elo_term_TU0-14037_rho_dep
   301 ATP C10H12N5O13P3 + 326 CTP C9H12N3O14P3 + 334 GTP C10H12N5O14P3 + 3 H2O + transcr_elo_TU0-14037_cplx + 292 UTP C9H11N2O15P3 -> GreA_mono_inact + GreB_mono_inact + Mfd_mono_inact + NusA_mono_inact + NusG_mono_inact + Rho_hexa_inact + RpoZ_mono_inact + TU0-14037_DNA_neu + 3 ADP C10H12N5O10P2 + b3780_mRNA + 3 H+ + hRNAP_inact + 3 Phosphate + 1250 Diphosphate

5750. TU0-14037_DNA_act_bind
   TU0-14037_DNA_neu -> TU0-14037_DNA_act

5751. b3780_mRNA_CONV
   b3780_mRNA -> b3780_mRNA_1

5752. tl_ini_b3780_12_rib
   b3780_mRNA_1 + 12 fmet_tRNA_met + 12 H2O + 12 rib_30_ini + 12 rib_50 -> 12 IF1_inact + 12 IF2-GDP + 12 IF3_inact + 12 H+ + 12 Phosphate + rib_ini_b3780_12

5753. tl_ini_b3780_1_rib
   b3780_mRNA_1 + fmet_tRNA_met + H2O + rib_30_ini + rib_50 -> IF1_inact + IF2-GDP + IF3_inact + H+ + Phosphate + rib_ini_b3780_1

5754. tl_ini_b3780_24_rib
   b3780_mRNA_1 + 24 fmet_tRNA_met + 24 H2O + 24 rib_30_ini + 24 rib_50 -> 24 IF1_inact + 24 IF2-GDP + 24 IF3_inact + 24 H+ + 24 Phosphate + rib_ini_b3780_24

5755. tscr_elo_TU0-14038_ini_rho_dep
   GreA_mono + GreB_mono + Mfd_mono + NusA_mono + NusG_mono + Rho_hexa + RpoZ_mono + transcr_ini_TU0-14038_cplx <-> transcr_elo_TU0-14038_cplx

5756. tscr_elo_term_TU0-14038_rho_dep
   376 ATP C10H12N5O13P3 + 366 CTP C9H12N3O14P3 + 347 GTP C10H12N5O14P3 + 3 H2O + transcr_elo_TU0-14038_cplx + 344 UTP C9H11N2O15P3 -> GreA_mono_inact + GreB_mono_inact + Mfd_mono_inact + NusA_mono_inact + NusG_mono_inact + Rho_hexa_inact + RpoZ_mono_inact + TU0-14038_DNA_neu + TU0-14038_mRNA + 3 ADP C10H12N5O10P2 + 3 H+ + hRNAP_inact + 3 Phosphate + 1430 Diphosphate

5757. TU0-14038_DNA_act_bind
   TU0-14038_DNA_neu -> TU0-14038_DNA_act

5758. TU0-14038_cleavage_cplx
   RNase_III_dim + TU0-14038_mRNA <-> TU0-14038_mRNA_cleav_cplx

5759. TU0-14038_cleavage
   TU0-14038_mRNA_cleav_cplx + 85 H2O -> RNase_III_dim_inact + 28 AMP C10H12N5O7P + b3782_v1_mRNA + b3783_v1_mRNA + 24 CMP C9H12N3O8P + 12 GMP C10H12N5O8P + 85 H+ + 20 UMP C9H11N2O9P

5760. b3782_v1_mRNA_CONV
   b3782_v1_mRNA -> b3782_mRNA_1

5761. tl_ini_b3782_1_rib
   b3782_mRNA_1 + fmet_tRNA_met + H2O + rib_30_ini + rib_50 -> IF1_inact + IF2-GDP + IF3_inact + H+ + Phosphate + rib_ini_b3782_1

5762. b3783_v1_mRNA_CONV
   b3783_v1_mRNA -> b3783_mRNA_1

5763. tl_ini_b3783_12_rib
   b3783_mRNA_1 + 12 fmet_tRNA_met + 12 H2O + 12 rib_30_ini + 12 rib_50 -> 12 IF1_inact + 12 IF2-GDP + 12 IF3_inact + 12 H+ + 12 Phosphate + rib_ini_b3783_12

5764. tl_ini_b3783_1_rib
   b3783_mRNA_1 + fmet_tRNA_met + H2O + rib_30_ini + rib_50 -> IF1_inact + IF2-GDP + IF3_inact + H+ + Phosphate + rib_ini_b3783_1

5765. tl_ini_b3783_24_rib
   b3783_mRNA_1 + 24 fmet_tRNA_met + 24 H2O + 24 rib_30_ini + 24 rib_50 -> 24 IF1_inact + 24 IF2-GDP + 24 IF3_inact + 24 H+ + 24 Phosphate + rib_ini_b3783_24

5766. tscr_elo_TU0-14070_ini_rho_dep
   GreA_mono + GreB_mono + Mfd_mono + NusA_mono + NusG_mono + Rho_hexa + RpoZ_mono + transcr_ini_TU0-14070_cplx <-> transcr_elo_TU0-14070_cplx

5767. tscr_elo_term_TU0-14070_rho_dep
   656 ATP C10H12N5O13P3 + 718 CTP C9H12N3O14P3 + 806 GTP C10H12N5O14P3 + 3 H2O + transcr_elo_TU0-14070_cplx + 693 UTP C9H11N2O15P3 -> GreA_mono_inact + GreB_mono_inact + Mfd_mono_inact + NusA_mono_inact + NusG_mono_inact + Rho_hexa_inact + RpoZ_mono_inact + TU0-14070_DNA_neu + TU0-14070_mRNA + 3 ADP C10H12N5O10P2 + 3 H+ + hRNAP_inact + 3 Phosphate + 2870 Diphosphate

5768. TU0-14070_DNA_act_bind
   TU0-14070_DNA_neu -> TU0-14070_DNA_act

5769. TU0-14070_cleavage_cplx
   RNase_III_dim + TU0-14070_mRNA <-> TU0-14070_mRNA_cleav_cplx

5770. TU0-14070_cleavage
   TU0-14070_mRNA_cleav_cplx + 3 H2O -> RNase_III_dim_inact + b3885_mRNA + b3886_mRNA + b3887_mRNA + b3888_mRNA + 3 H+

5771. b3885_mRNA_CONV
   b3885_mRNA -> b3885_mRNA_1

5772. tl_ini_b3885_11_rib
   b3885_mRNA_1 + 11 fmet_tRNA_met + 11 H2O + 11 rib_30_ini + 11 rib_50 -> 11 IF1_inact + 11 IF2-GDP + 11 IF3_inact + 11 H+ + 11 Phosphate + rib_ini_b3885_11

5773. tl_ini_b3885_1_rib
   b3885_mRNA_1 + fmet_tRNA_met + H2O + rib_30_ini + rib_50 -> IF1_inact + IF2-GDP + IF3_inact + H+ + Phosphate + rib_ini_b3885_1

5774. tl_ini_b3885_5_rib
   b3885_mRNA_1 + 5 fmet_tRNA_met + 5 H2O + 5 rib_30_ini + 5 rib_50 -> 5 IF1_inact + 5 IF2-GDP + 5 IF3_inact + 5 H+ + 5 Phosphate + rib_ini_b3885_5

5775. b3886_mRNA_CONV
   b3886_mRNA -> b3886_mRNA_1

5776. tl_ini_b3886_17_rib
   b3886_mRNA_1 + 17 fmet_tRNA_met + 17 H2O + 17 rib_30_ini + 17 rib_50 -> 17 IF1_inact + 17 IF2-GDP + 17 IF3_inact + 17 H+ + 17 Phosphate + rib_ini_b3886_17

5777. tl_ini_b3886_1_rib
   b3886_mRNA_1 + fmet_tRNA_met + H2O + rib_30_ini + rib_50 -> IF1_inact + IF2-GDP + IF3_inact + H+ + Phosphate + rib_ini_b3886_1

5778. tl_ini_b3886_8_rib
   b3886_mRNA_1 + 8 fmet_tRNA_met + 8 H2O + 8 rib_30_ini + 8 rib_50 -> 8 IF1_inact + 8 IF2-GDP + 8 IF3_inact + 8 H+ + 8 Phosphate + rib_ini_b3886_8

5779. b3887_mRNA_CONV
   b3887_mRNA -> b3887_mRNA_1

5780. tl_ini_b3887_1_rib
   b3887_mRNA_1 + fmet_tRNA_met + H2O + rib_30_ini + rib_50 -> IF1_inact + IF2-GDP + IF3_inact + H+ + Phosphate + rib_ini_b3887_1

5781. tl_ini_b3887_4_rib
   b3887_mRNA_1 + 4 fmet_tRNA_met + 4 H2O + 4 rib_30_ini + 4 rib_50 -> 4 IF1_inact + 4 IF2-GDP + 4 IF3_inact + 4 H+ + 4 Phosphate + rib_ini_b3887_4

5782. tl_ini_b3887_8_rib
   b3887_mRNA_1 + 8 fmet_tRNA_met + 8 H2O + 8 rib_30_ini + 8 rib_50 -> 8 IF1_inact + 8 IF2-GDP + 8 IF3_inact + 8 H+ + 8 Phosphate + rib_ini_b3887_8

5783. b3888_mRNA_CONV
   b3888_mRNA -> b3888_mRNA_1

5784. tl_ini_b3888_19_rib
   b3888_mRNA_1 + 19 fmet_tRNA_met + 19 H2O + 19 rib_30_ini + 19 rib_50 -> 19 IF1_inact + 19 IF2-GDP + 19 IF3_inact + 19 H+ + 19 Phosphate + rib_ini_b3888_19

5785. tl_ini_b3888_1_rib
   b3888_mRNA_1 + fmet_tRNA_met + H2O + rib_30_ini + rib_50 -> IF1_inact + IF2-GDP + IF3_inact + H+ + Phosphate + rib_ini_b3888_1

5786. tl_ini_b3888_9_rib
   b3888_mRNA_1 + 9 fmet_tRNA_met + 9 H2O + 9 rib_30_ini + 9 rib_50 -> 9 IF1_inact + 9 IF2-GDP + 9 IF3_inact + 9 H+ + 9 Phosphate + rib_ini_b3888_9

5787. tscr_elo_TU0-14100_ini_rho_dep
   GreA_mono + GreB_mono + Mfd_mono + NusA_mono + NusG_mono + Rho_hexa + RpoZ_mono + transcr_ini_TU0-14100_cplx <-> transcr_elo_TU0-14100_cplx

5788. tscr_elo_term_TU0-14100_rho_dep
   285 ATP C10H12N5O13P3 + 306 CTP C9H12N3O14P3 + 323 GTP C10H12N5O14P3 + 3 H2O + transcr_elo_TU0-14100_cplx + 258 UTP C9H11N2O15P3 -> GreA_mono_inact + GreB_mono_inact + Mfd_mono_inact + NusA_mono_inact + NusG_mono_inact + Rho_hexa_inact + RpoZ_mono_inact + TU0-14100_DNA_neu + 3 ADP C10H12N5O10P2 + b3980_v1_mRNA + 3 H+ + hRNAP_inact + 3 Phosphate + 1169 Diphosphate

5789. TU0-14100_DNA_act_bind
   TU0-14100_DNA_neu -> TU0-14100_DNA_act

5790. b3980_v1_mRNA_CONV
   b3980_v1_mRNA -> b3980_mRNA_1

5791. tl_ini_b3980_11_rib
   b3980_mRNA_1 + 11 fmet_tRNA_met + 11 H2O + 11 rib_30_ini + 11 rib_50 -> 11 IF1_inact + 11 IF2-GDP + 11 IF3_inact + 11 H+ + 11 Phosphate + rib_ini_b3980_11

5792. tl_ini_b3980_1_rib
   b3980_mRNA_1 + fmet_tRNA_met + H2O + rib_30_ini + rib_50 -> IF1_inact + IF2-GDP + IF3_inact + H+ + Phosphate + rib_ini_b3980_1

5793. tl_ini_b3980_23_rib
   b3980_mRNA_1 + 23 fmet_tRNA_met + 23 H2O + 23 rib_30_ini + 23 rib_50 -> 23 IF1_inact + 23 IF2-GDP + 23 IF3_inact + 23 H+ + 23 Phosphate + rib_ini_b3980_23

5794. tscr_elo_TU0-14118_ini_rho_dep
   GreA_mono + GreB_mono + Mfd_mono + NusA_mono + NusG_mono + Rho_hexa + RpoZ_mono + transcr_ini_TU0-14118_cplx <-> transcr_elo_TU0-14118_cplx

5795. tscr_elo_term_TU0-14118_rho_dep
   243 ATP C10H12N5O13P3 + 239 CTP C9H12N3O14P3 + 311 GTP C10H12N5O14P3 + 3 H2O + transcr_elo_TU0-14118_cplx + 232 UTP C9H11N2O15P3 -> GreA_mono_inact + GreB_mono_inact + Mfd_mono_inact + NusA_mono_inact + NusG_mono_inact + Rho_hexa_inact + RpoZ_mono_inact + TU0-14118_DNA_neu + 3 ADP C10H12N5O10P2 + b4049_mRNA + 3 H+ + hRNAP_inact + 3 Phosphate + 1022 Diphosphate

5796. TU0-14118_DNA_act_bind
   TU0-14118_DNA_neu -> TU0-14118_DNA_act

5797. b4049_mRNA_CONV
   b4049_mRNA -> b4049_mRNA_1

5798. tl_ini_b4049_10_rib
   b4049_mRNA_1 + 10 fmet_tRNA_met + 10 H2O + 10 rib_30_ini + 10 rib_50 -> 10 IF1_inact + 10 IF2-GDP + 10 IF3_inact + 10 H+ + 10 Phosphate + rib_ini_b4049_10

5799. tl_ini_b4049_1_rib
   b4049_mRNA_1 + fmet_tRNA_met + H2O + rib_30_ini + rib_50 -> IF1_inact + IF2-GDP + IF3_inact + H+ + Phosphate + rib_ini_b4049_1

5800. tl_ini_b4049_20_rib
   b4049_mRNA_1 + 20 fmet_tRNA_met + 20 H2O + 20 rib_30_ini + 20 rib_50 -> 20 IF1_inact + 20 IF2-GDP + 20 IF3_inact + 20 H+ + 20 Phosphate + rib_ini_b4049_20

5801. tscr_elo_TU0-14151_ini_rho_dep
   GreA_mono + GreB_mono + Mfd_mono + NusA_mono + NusG_mono + Rho_hexa + RpoZ_mono + transcr_ini_TU0-14151_cplx <-> transcr_elo_TU0-14151_cplx

5802. tscr_elo_term_TU0-14151_rho_dep
   130 ATP C10H12N5O13P3 + 131 CTP C9H12N3O14P3 + 158 GTP C10H12N5O14P3 + 3 H2O + transcr_elo_TU0-14151_cplx + 114 UTP C9H11N2O15P3 -> GreA_mono_inact + GreB_mono_inact + Mfd_mono_inact + NusA_mono_inact + NusG_mono_inact + Rho_hexa_inact + RpoZ_mono_inact + TU0-14151_DNA_neu + 3 ADP C10H12N5O10P2 + b4162_mRNA + 3 H+ + hRNAP_inact + 3 Phosphate + 530 Diphosphate

5803. TU0-14151_DNA_act_bind
   TU0-14151_DNA_neu -> TU0-14151_DNA_act

5804. b4162_mRNA_CONV
   b4162_mRNA -> b4162_mRNA_1

5805. tl_ini_b4162_10_rib
   b4162_mRNA_1 + 10 fmet_tRNA_met + 10 H2O + 10 rib_30_ini + 10 rib_50 -> 10 IF1_inact + 10 IF2-GDP + 10 IF3_inact + 10 H+ + 10 Phosphate + rib_ini_b4162_10

5806. tl_ini_b4162_1_rib
   b4162_mRNA_1 + fmet_tRNA_met + H2O + rib_30_ini + rib_50 -> IF1_inact + IF2-GDP + IF3_inact + H+ + Phosphate + rib_ini_b4162_1

5807. tl_ini_b4162_5_rib
   b4162_mRNA_1 + 5 fmet_tRNA_met + 5 H2O + 5 rib_30_ini + 5 rib_50 -> 5 IF1_inact + 5 IF2-GDP + 5 IF3_inact + 5 H+ + 5 Phosphate + rib_ini_b4162_5

5808. tscr_elo_TU0-14215_ini_rho_dep
   GreA_mono + GreB_mono + Mfd_mono + NusA_mono + NusG_mono + Rho_hexa + RpoZ_mono + transcr_ini_TU0-14215_cplx <-> transcr_elo_TU0-14215_cplx

5809. tscr_elo_term_TU0-14215_rho_dep
   216 ATP C10H12N5O13P3 + 267 CTP C9H12N3O14P3 + 301 GTP C10H12N5O14P3 + 3 H2O + transcr_elo_TU0-14215_cplx + 235 UTP C9H11N2O15P3 -> GreA_mono_inact + GreB_mono_inact + Mfd_mono_inact + NusA_mono_inact + NusG_mono_inact + Rho_hexa_inact + RpoZ_mono_inact + TU0-14215_DNA_neu + 3 ADP C10H12N5O10P2 + b4371_mRNA + 3 H+ + hRNAP_inact + 3 Phosphate + 1016 Diphosphate

5810. TU0-14215_DNA_act_bind
   TU0-14215_DNA_neu -> TU0-14215_DNA_act

5811. b4371_mRNA_CONV
   b4371_mRNA -> b4371_mRNA_1

5812. tscr_elo_TU0-14216_ini_rho_dep
   GreA_mono + GreB_mono + Mfd_mono + NusA_mono + NusG_mono + Rho_hexa + RpoZ_mono + transcr_ini_TU0-14216_cplx <-> transcr_elo_TU0-14216_cplx

5813. tscr_elo_term_TU0-14216_rho_dep
   354 ATP C10H12N5O13P3 + 407 CTP C9H12N3O14P3 + 411 GTP C10H12N5O14P3 + 3 H2O + transcr_elo_TU0-14216_cplx + 336 UTP C9H11N2O15P3 -> GreA_mono_inact + GreB_mono_inact + Mfd_mono_inact + NusA_mono_inact + NusG_mono_inact + Rho_hexa_inact + RpoZ_mono_inact + TU0-14216_DNA_neu + TU0-14216_mRNA + 3 ADP C10H12N5O10P2 + 3 H+ + hRNAP_inact + 3 Phosphate + 1505 Diphosphate

5814. TU0-14216_DNA_act_bind
   TU0-14216_DNA_neu -> TU0-14216_DNA_act

5815. TU0-14216_cleavage_cplx
   RNase_III_dim + TU0-14216_mRNA <-> TU0-14216_mRNA_cleav_cplx

5816. TU0-14216_cleavage
   TU0-14216_mRNA_cleav_cplx + 16 H2O -> RNase_III_dim_inact + 6 AMP C10H12N5O7P + b4372_mRNA + b4373_mRNA + b4374_mRNA + CMP C9H12N3O8P + 4 GMP C10H12N5O8P + 16 H+ + 3 UMP C9H11N2O9P

5817. b4372_mRNA_CONV
   b4372_mRNA -> b4372_mRNA_1

5818. b4373_mRNA_CONV
   b4373_mRNA -> b4373_mRNA_1

5819. b4374_mRNA_CONV
   b4374_mRNA -> b4374_mRNA_1

5820. tscr_elo_TU0-14217_ini_rho_dep
   GreA_mono + GreB_mono + Mfd_mono + NusA_mono + NusG_mono + Rho_hexa + RpoZ_mono + transcr_ini_TU0-14217_cplx <-> transcr_elo_TU0-14217_cplx

5821. tscr_elo_term_TU0-14217_rho_dep
   385 ATP C10H12N5O13P3 + 407 CTP C9H12N3O14P3 + 445 GTP C10H12N5O14P3 + 3 H2O + transcr_elo_TU0-14217_cplx + 340 UTP C9H11N2O15P3 -> GreA_mono_inact + GreB_mono_inact + Mfd_mono_inact + NusA_mono_inact + NusG_mono_inact + Rho_hexa_inact + RpoZ_mono_inact + TU0-14217_DNA_neu + 3 ADP C10H12N5O10P2 + b4375_mRNA + 3 H+ + hRNAP_inact + 3 Phosphate + 1574 Diphosphate

5822. TU0-14217_DNA_act_bind
   TU0-14217_DNA_neu -> TU0-14217_DNA_act

5823. b4375_mRNA_CONV
   b4375_mRNA -> b4375_mRNA_1

5824. tscr_elo_TU0-14252_ini_rho_dep
   GreA_mono + GreB_mono + Mfd_mono + NusA_mono + NusG_mono + Rho_hexa + RpoZ_mono + transcr_ini_TU0-14252_cplx <-> transcr_elo_TU0-14252_cplx

5825. tscr_elo_term_TU0-14252_rho_dep
   374 ATP C10H12N5O13P3 + 296 CTP C9H12N3O14P3 + 363 GTP C10H12N5O14P3 + 3 H2O + transcr_elo_TU0-14252_cplx + 253 UTP C9H11N2O15P3 -> GreA_mono_inact + GreB_mono_inact + Mfd_mono_inact + NusA_mono_inact + NusG_mono_inact + Rho_hexa_inact + RpoZ_mono_inact + TU0-14252_DNA_neu + 3 ADP C10H12N5O10P2 + b0436_mRNA + 3 H+ + hRNAP_inact + 3 Phosphate + 1283 Diphosphate

5826. TU0-14252_DNA_act_bind
   TU0-14252_DNA_neu -> TU0-14252_DNA_act

5827. b0436_mRNA_CONV
   b0436_mRNA -> b0436_mRNA_1

5828. tscr_elo_TU0-1881_ini_rho_dep
   GreA_mono + GreB_mono + Mfd_mono + NusA_mono + NusG_mono + Rho_hexa + RpoZ_mono + transcr_ini_TU0-1881_cplx <-> transcr_elo_TU0-1881_cplx

5829. tscr_elo_term_TU0-1881_rho_dep
   647 ATP C10H12N5O13P3 + 629 CTP C9H12N3O14P3 + 703 GTP C10H12N5O14P3 + 3 H2O + transcr_elo_TU0-1881_cplx + 577 UTP C9H11N2O15P3 -> GreA_mono_inact + GreB_mono_inact + Mfd_mono_inact + NusA_mono_inact + NusG_mono_inact + Rho_hexa_inact + RpoZ_mono_inact + TU0-1881_DNA_neu + TU0-1881_mRNA + 3 ADP C10H12N5O10P2 + 3 H+ + hRNAP_inact + 3 Phosphate + 2553 Diphosphate

5830. TU0-1881_DNA_act_bind
   TU0-1881_DNA_neu -> TU0-1881_DNA_act

5831. TU0-1881_cleavage_cplx
   RNase_III_dim + TU0-1881_mRNA <-> TU0-1881_mRNA_cleav_cplx

5832. TU0-1881_cleavage
   TU0-1881_mRNA_cleav_cplx + 157 H2O -> RNase_III_dim_inact + 45 AMP C10H12N5O7P + b2528_mRNA + b2529_mRNA + b2530_mRNA + b2531_mRNA + 26 CMP C9H12N3O8P + 41 GMP C10H12N5O8P + 157 H+ + 42 UMP C9H11N2O9P

5833. b2528_mRNA_CONV
   b2528_mRNA -> b2528_mRNA_1

5834. tl_ini_b2528_1_rib
   b2528_mRNA_1 + fmet_tRNA_met + H2O + rib_30_ini + rib_50 -> IF1_inact + IF2-GDP + IF3_inact + H+ + Phosphate + rib_ini_b2528_1

5835. tl_ini_b2528_3_rib
   b2528_mRNA_1 + 3 fmet_tRNA_met + 3 H2O + 3 rib_30_ini + 3 rib_50 -> 3 IF1_inact + 3 IF2-GDP + 3 IF3_inact + 3 H+ + 3 Phosphate + rib_ini_b2528_3

5836. tl_ini_b2528_6_rib
   b2528_mRNA_1 + 6 fmet_tRNA_met + 6 H2O + 6 rib_30_ini + 6 rib_50 -> 6 IF1_inact + 6 IF2-GDP + 6 IF3_inact + 6 H+ + 6 Phosphate + rib_ini_b2528_6

5837. b2529_mRNA_CONV
   b2529_mRNA -> b2529_mRNA_1

5838. tl_ini_b2529_1_rib
   b2529_mRNA_1 + fmet_tRNA_met + H2O + rib_30_ini + rib_50 -> IF1_inact + IF2-GDP + IF3_inact + H+ + Phosphate + rib_ini_b2529_1

5839. tl_ini_b2529_3_rib
   b2529_mRNA_1 + 3 fmet_tRNA_met + 3 H2O + 3 rib_30_ini + 3 rib_50 -> 3 IF1_inact + 3 IF2-GDP + 3 IF3_inact + 3 H+ + 3 Phosphate + rib_ini_b2529_3

5840. tl_ini_b2529_7_rib
   b2529_mRNA_1 + 7 fmet_tRNA_met + 7 H2O + 7 rib_30_ini + 7 rib_50 -> 7 IF1_inact + 7 IF2-GDP + 7 IF3_inact + 7 H+ + 7 Phosphate + rib_ini_b2529_7

5841. b2530_mRNA_CONV
   b2530_mRNA -> b2530_mRNA_1

5842. tl_ini_b2530_11_rib
   b2530_mRNA_1 + 11 fmet_tRNA_met + 11 H2O + 11 rib_30_ini + 11 rib_50 -> 11 IF1_inact + 11 IF2-GDP + 11 IF3_inact + 11 H+ + 11 Phosphate + rib_ini_b2530_11

5843. tl_ini_b2530_1_rib
   b2530_mRNA_1 + fmet_tRNA_met + H2O + rib_30_ini + rib_50 -> IF1_inact + IF2-GDP + IF3_inact + H+ + Phosphate + rib_ini_b2530_1

5844. tl_ini_b2530_23_rib
   b2530_mRNA_1 + 23 fmet_tRNA_met + 23 H2O + 23 rib_30_ini + 23 rib_50 -> 23 IF1_inact + 23 IF2-GDP + 23 IF3_inact + 23 H+ + 23 Phosphate + rib_ini_b2530_23

5845. b2531_mRNA_CONV
   b2531_mRNA -> b2531_mRNA_1

5846. tl_ini_b2531_1_rib
   b2531_mRNA_1 + fmet_tRNA_met + H2O + rib_30_ini + rib_50 -> IF1_inact + IF2-GDP + IF3_inact + H+ + Phosphate + rib_ini_b2531_1

5847. tl_ini_b2531_4_rib
   b2531_mRNA_1 + 4 fmet_tRNA_met + 4 H2O + 4 rib_30_ini + 4 rib_50 -> 4 IF1_inact + 4 IF2-GDP + 4 IF3_inact + 4 H+ + 4 Phosphate + rib_ini_b2531_4

5848. tl_ini_b2531_9_rib
   b2531_mRNA_1 + 9 fmet_tRNA_met + 9 H2O + 9 rib_30_ini + 9 rib_50 -> 9 IF1_inact + 9 IF2-GDP + 9 IF3_inact + 9 H+ + 9 Phosphate + rib_ini_b2531_9

5849. tl_ini_b2891_1_rib
   b2891_mRNA_1 + fmet_tRNA_met + H2O + rib_30_ini + rib_50 -> IF1_inact + IF2-GDP + IF3_inact + H+ + Phosphate + rib_ini_b2891_1

5850. tl_ini_b2891_21_rib
   b2891_mRNA_1 + 21 fmet_tRNA_met + 21 H2O + 21 rib_30_ini + 21 rib_50 -> 21 IF1_inact + 21 IF2-GDP + 21 IF3_inact + 21 H+ + 21 Phosphate + rib_ini_b2891_21

5851. b2892_mRNA_CONV
   b2892_mRNA -> b2892_mRNA_1

5852. tl_ini_b2892_16_rib
   b2892_mRNA_1 + 16 fmet_tRNA_met + 16 H2O + 16 rib_30_ini + 16 rib_50 -> 16 IF1_inact + 16 IF2-GDP + 16 IF3_inact + 16 H+ + 16 Phosphate + rib_ini_b2892_16

5853. tl_ini_b2892_1_rib
   b2892_mRNA_1 + fmet_tRNA_met + H2O + rib_30_ini + rib_50 -> IF1_inact + IF2-GDP + IF3_inact + H+ + Phosphate + rib_ini_b2892_1

5854. tl_ini_b2892_33_rib
   b2892_mRNA_1 + 33 fmet_tRNA_met + 33 H2O + 33 rib_30_ini + 33 rib_50 -> 33 IF1_inact + 33 IF2-GDP + 33 IF3_inact + 33 H+ + 33 Phosphate + rib_ini_b2892_33

5855. b2893_v1_mRNA_CONV
   b2893_v1_mRNA -> b2893_mRNA_1

5856. tl_ini_b2893_13_rib
   b2893_mRNA_1 + 13 fmet_tRNA_met + 13 H2O + 13 rib_30_ini + 13 rib_50 -> 13 IF1_inact + 13 IF2-GDP + 13 IF3_inact + 13 H+ + 13 Phosphate + rib_ini_b2893_13

5857. tl_ini_b2893_1_rib
   b2893_mRNA_1 + fmet_tRNA_met + H2O + rib_30_ini + rib_50 -> IF1_inact + IF2-GDP + IF3_inact + H+ + Phosphate + rib_ini_b2893_1

5858. tl_ini_b2893_6_rib
   b2893_mRNA_1 + 6 fmet_tRNA_met + 6 H2O + 6 rib_30_ini + 6 rib_50 -> 6 IF1_inact + 6 IF2-GDP + 6 IF3_inact + 6 H+ + 6 Phosphate + rib_ini_b2893_6

5859. TU-8398_cleavage_cplx
   RNase_III_dim + TU-8398_mRNA <-> TU-8398_mRNA_cleav_cplx

5860. TU-8398_cleavage
   TU-8398_mRNA_cleav_cplx + 235 H2O -> RNase_III_dim_inact + 54 AMP C10H12N5O7P + b3201_mRNA + b3202_v2_mRNA + b3203_v1_mRNA + b3204_v1_mRNA + b3205_v1_mRNA + 43 CMP C9H12N3O8P + 67 GMP C10H12N5O8P + 235 H+ + 67 UMP C9H11N2O9P

5861. b3201_mRNA_CONV
   b3201_mRNA -> b3201_mRNA_1

5862. tl_ini_b3201_14_rib
   b3201_mRNA_1 + 14 fmet_tRNA_met + 14 H2O + 14 rib_30_ini + 14 rib_50 -> 14 IF1_inact + 14 IF2-GDP + 14 IF3_inact + 14 H+ + 14 Phosphate + rib_ini_b3201_14

5863. tl_ini_b3201_1_rib
   b3201_mRNA_1 + fmet_tRNA_met + H2O + rib_30_ini + rib_50 -> IF1_inact + IF2-GDP + IF3_inact + H+ + Phosphate + rib_ini_b3201_1

5864. tl_ini_b3201_7_rib
   b3201_mRNA_1 + 7 fmet_tRNA_met + 7 H2O + 7 rib_30_ini + 7 rib_50 -> 7 IF1_inact + 7 IF2-GDP + 7 IF3_inact + 7 H+ + 7 Phosphate + rib_ini_b3201_7

5865. b3202_v2_mRNA_CONV
   b3202_v2_mRNA -> b3202_mRNA_1

5866. tl_ini_b3202_14_rib
   b3202_mRNA_1 + 14 fmet_tRNA_met + 14 H2O + 14 rib_30_ini + 14 rib_50 -> 14 IF1_inact + 14 IF2-GDP + 14 IF3_inact + 14 H+ + 14 Phosphate + rib_ini_b3202_14

5867. tl_ini_b3202_1_rib
   b3202_mRNA_1 + fmet_tRNA_met + H2O + rib_30_ini + rib_50 -> IF1_inact + IF2-GDP + IF3_inact + H+ + Phosphate + rib_ini_b3202_1

5868. tl_ini_b3202_28_rib
   b3202_mRNA_1 + 28 fmet_tRNA_met + 28 H2O + 28 rib_30_ini + 28 rib_50 -> 28 IF1_inact + 28 IF2-GDP + 28 IF3_inact + 28 H+ + 28 Phosphate + rib_ini_b3202_28

5869. b3203_v1_mRNA_CONV
   b3203_v1_mRNA -> b3203_mRNA_1

5870. tl_ini_b3203_1_rib
   b3203_mRNA_1 + fmet_tRNA_met + H2O + rib_30_ini + rib_50 -> IF1_inact + IF2-GDP + IF3_inact + H+ + Phosphate + rib_ini_b3203_1

5871. tl_ini_b3203_2_rib
   b3203_mRNA_1 + 2 fmet_tRNA_met + 2 H2O + 2 rib_30_ini + 2 rib_50 -> 2 IF1_inact + 2 IF2-GDP + 2 IF3_inact + 2 H+ + 2 Phosphate + rib_ini_b3203_2

5872. tl_ini_b3203_5_rib
   b3203_mRNA_1 + 5 fmet_tRNA_met + 5 H2O + 5 rib_30_ini + 5 rib_50 -> 5 IF1_inact + 5 IF2-GDP + 5 IF3_inact + 5 H+ + 5 Phosphate + rib_ini_b3203_5

5873. b3204_v1_mRNA_CONV
   b3204_v1_mRNA -> b3204_mRNA_1

5874. tl_ini_b3204_1_rib
   b3204_mRNA_1 + fmet_tRNA_met + H2O + rib_30_ini + rib_50 -> IF1_inact + IF2-GDP + IF3_inact + H+ + Phosphate + rib_ini_b3204_1

5875. tl_ini_b3204_4_rib
   b3204_mRNA_1 + 4 fmet_tRNA_met + 4 H2O + 4 rib_30_ini + 4 rib_50 -> 4 IF1_inact + 4 IF2-GDP + 4 IF3_inact + 4 H+ + 4 Phosphate + rib_ini_b3204_4

5876. tl_ini_b3204_9_rib
   b3204_mRNA_1 + 9 fmet_tRNA_met + 9 H2O + 9 rib_30_ini + 9 rib_50 -> 9 IF1_inact + 9 IF2-GDP + 9 IF3_inact + 9 H+ + 9 Phosphate + rib_ini_b3204_9

5877. b3205_v1_mRNA_CONV
   b3205_v1_mRNA -> b3205_mRNA_1

5878. tl_ini_b3205_16_rib
   b3205_mRNA_1 + 16 fmet_tRNA_met + 16 H2O + 16 rib_30_ini + 16 rib_50 -> 16 IF1_inact + 16 IF2-GDP + 16 IF3_inact + 16 H+ + 16 Phosphate + rib_ini_b3205_16

5879. tl_ini_b3205_1_rib
   b3205_mRNA_1 + fmet_tRNA_met + H2O + rib_30_ini + rib_50 -> IF1_inact + IF2-GDP + IF3_inact + H+ + Phosphate + rib_ini_b3205_1

5880. tl_ini_b3205_8_rib
   b3205_mRNA_1 + 8 fmet_tRNA_met + 8 H2O + 8 rib_30_ini + 8 rib_50 -> 8 IF1_inact + 8 IF2-GDP + 8 IF3_inact + 8 H+ + 8 Phosphate + rib_ini_b3205_8

5881. TU0-1182_cutting_cplx
   RNase_E_tetra + RNase_G_dim + RNase_Gen + RNase_III_dim + RNase_P_cplx + RNase_T_dim + RNase_m16 + RNase_m23 + RNase [mitochondrion] + TU0-1182_RNA <-> TU0-1182_RNA_cut_cplx

5882. TU0-1182_cutting
   TU0-1182_RNA_cut_cplx + 460 H2O -> RNase_E_tetra_inact + RNase_G_dim_inact + RNase_Gen_inact + RNase_III_dim_inact + RNase_P_cplx_inact + RNase_T_dim_inact + RNase_m16_inact + RNase_m23_inact + RNase_m5_inact + 145 AMP C10H12N5O7P + b3968_v1_RNA + b3969_v1_RNA + b3970_v1_RNA + b3971_v1_RNA + 83 CMP C9H12N3O8P + 106 GMP C10H12N5O8P + 460 H+ + Diphosphate + 122 UMP C9H11N2O9P

5883. RNase_G_dim_RECYCL
   RNase_G_dim_inact -> RNase_G_dim

5884. RNase_G_DIM
   2 Rng_mono <-> RNase_G_dim

5885. TU0-1183_cutting_cplx
   RNase_E_tetra + RNase_G_dim + RNase_Gen + RNase_III_dim + RNase_P_cplx + RNase_T_dim + RNase_m16 + RNase_m23 + RNase [mitochondrion] + TU0-1183_RNA <-> TU0-1183_RNA_cut_cplx

5886. TU0-1183_cutting
   TU0-1183_RNA_cut_cplx + 374 H2O -> RNase_E_tetra_inact + RNase_G_dim_inact + RNase_Gen_inact + RNase_III_dim_inact + RNase_P_cplx_inact + RNase_T_dim_inact + RNase_m16_inact + RNase_m23_inact + RNase_m5_inact + 118 AMP C10H12N5O7P + b3756_v1_RNA + b3757_v1_RNA + b3758_v1_RNA + b3759_v1_RNA + 66 CMP C9H12N3O8P + 86 GMP C10H12N5O8P + 374 H+ + Diphosphate + 100 UMP C9H11N2O9P

5887. RNase_Gen_RECYCL
   RNase_Gen_inact -> RNase_Gen

5888. TU0-1184_cutting_cplx
   RNase_E_tetra + RNase_G_dim + RNase_Gen + RNase_III_dim + RNase_P_cplx + RNase_T_dim + RNase_m16 + RNase_m23 + RNase [mitochondrion] + TU0-1184_RNA <-> TU0-1184_RNA_cut_cplx

5889. TU0-1184_cutting
   TU0-1184_RNA_cut_cplx + 374 H2O -> RNase_E_tetra_inact + RNase_G_dim_inact + RNase_Gen_inact + RNase_III_dim_inact + RNase_P_cplx_inact + RNase_T_dim_inact + RNase_m16_inact + RNase_m23_inact + RNase_m5_inact + 118 AMP C10H12N5O7P + b3756_RNA + b3757_RNA + b3758_RNA + b3759_RNA + 66 CMP C9H12N3O8P + 86 GMP C10H12N5O8P + 374 H+ + Diphosphate + 100 UMP C9H11N2O9P

5890. RNase_P_cplx_RECYCL
   RNase_P_cplx_inact -> RNase_P_cplx

5891. TU0-1186_cutting_cplx
   RNase_E_tetra + RNase_G_dim + RNase_Gen + RNase_III_dim + RNase_P_cplx + RNase_T_dim + RNase_m16 + RNase_m23 + RNase [mitochondrion] + TU0-1186_RNA <-> TU0-1186_RNA_cut_cplx

5892. TU0-1186_cutting
   TU0-1186_RNA_cut_cplx + 375 H2O -> RNase_E_tetra_inact + RNase_G_dim_inact + RNase_Gen_inact + RNase_III_dim_inact + RNase_P_cplx_inact + RNase_T_dim_inact + RNase_m16_inact + RNase_m23_inact + RNase_m5_inact + 118 AMP C10H12N5O7P + b4007_RNA + b4008_RNA + b4009_RNA + b4010_RNA + 66 CMP C9H12N3O8P + 85 GMP C10H12N5O8P + 375 H+ + Diphosphate + 102 UMP C9H11N2O9P

5893. RNase_T_dim_RECYCL
   RNase_T_dim_inact -> RNase_T_dim

5894. RNase_Gen_FORMa
   RNase_T_dim -> RNase_Gen

5895. TU0-1187_cutting_cplx
   RNase_E_tetra + RNase_G_dim + RNase_Gen + RNase_III_dim + RNase_P_cplx + RNase_T_dim + RNase_m16 + RNase_m23 + RNase [mitochondrion] + TU0-1187_RNA <-> TU0-1187_RNA_cut_cplx

5896. TU0-1187_cutting
   TU0-1187_RNA_cut_cplx + 451 H2O -> RNase_E_tetra_inact + RNase_G_dim_inact + RNase_Gen_inact + RNase_III_dim_inact + RNase_P_cplx_inact + RNase_T_dim_inact + RNase_m16_inact + RNase_m23_inact + RNase_m5_inact + 141 AMP C10H12N5O7P + b2588_v1_RNA + b2589_v1_RNA + b2590_v1_RNA + b2591_v1_RNA + 82 CMP C9H12N3O8P + 101 GMP C10H12N5O8P + 451 H+ + Diphosphate + 123 UMP C9H11N2O9P

5897. RNase_m16_RECYCL
   RNase_m16_inact -> RNase_m16

5898. TU0-1188_cutting_cplx
   RNase_E_tetra + RNase_G_dim + RNase_Gen + RNase_III_dim + RNase_P_cplx + RNase_T_dim + RNase_m16 + RNase_m23 + RNase [mitochondrion] + TU0-1188_RNA <-> TU0-1188_RNA_cut_cplx

5899. TU0-1188_cutting
   TU0-1188_RNA_cut_cplx + 451 H2O -> RNase_E_tetra_inact + RNase_G_dim_inact + RNase_Gen_inact + RNase_III_dim_inact + RNase_P_cplx_inact + RNase_T_dim_inact + RNase_m16_inact + RNase_m23_inact + RNase_m5_inact + 141 AMP C10H12N5O7P + b2588_RNA + b2589_RNA + b2590_RNA + b2591_RNA + 82 CMP C9H12N3O8P + 101 GMP C10H12N5O8P + 451 H+ + Diphosphate + 123 UMP C9H11N2O9P

5900. RNase_m23_RECYCL
   RNase_m23_inact -> RNase_m23

5901. TU0-1189_cutting_cplx
   RNase_E_tetra + RNase_G_dim + RNase_Gen + RNase_III_dim + RNase_P_cplx + RNase_T_dim + RNase_m16 + RNase_m23 + RNase [mitochondrion] + TU0-1189_RNA <-> TU0-1189_RNA_cut_cplx

5902. TU0-1189_cutting
   TU0-1189_RNA_cut_cplx + 391 H2O -> RNase_E_tetra_inact + RNase_G_dim_inact + RNase_Gen_inact + RNase_III_dim_inact + RNase_P_cplx_inact + RNase_T_dim_inact + RNase_m16_inact + RNase_m23_inact + RNase_m5_inact + 130 AMP C10H12N5O7P + b0201_v1_RNA + b0202_v1_RNA + b0203_v1_RNA + b0204_v1_RNA + b0205_v1_RNA + 67 CMP C9H12N3O8P + 82 GMP C10H12N5O8P + 391 H+ + Diphosphate + 107 UMP C9H11N2O9P

5903. b0201_v1_RNA_modif_1
   RsmC_mono + amet + b0201_v1_RNA <-> b0201_v1_RNA_RsmC_mono

5904. b0201_v1_RNA_modif_2
   b0201_v1_RNA_RsmC_mono -> RsmC_mono_inact + S-Adenosyl-L-homocysteine + b0201_v1_RNA_1 + H+

5905. RsmC_mono_RECYCL
   RsmC_mono_inact -> RsmC_mono

5906. b0201_RNA_modif_1
   RsmC_mono + amet + b0201_RNA <-> b0201_RNA_RsmC_mono

5907. b0201_RNA_modif_2
   b0201_RNA_RsmC_mono -> RsmC_mono_inact + S-Adenosyl-L-homocysteine + b0201_RNA_1 + H+

5908. b0201_RNA_1_modif_1
   MeT_16S_1402 + 2 amet + b0201_RNA_1 <-> b0201_RNA_1_MeT_16S_1402

5909. b0201_RNA_1_modif_2
   b0201_RNA_1_MeT_16S_1402 -> MeT_16S_1402_inact + 2 S-Adenosyl-L-homocysteine + b0201_RNA_2 + 2 H+

5910. MeT_16S_1402_RECYCL
   MeT_16S_1402_inact -> MeT_16S_1402

5911. b0201_v1_RNA_1_modif_1
   MeT_16S_1402 + 2 amet + b0201_v1_RNA_1 <-> b0201_v1_RNA_1_MeT_16S_1402

5912. b0201_v1_RNA_1_modif_2
   b0201_v1_RNA_1_MeT_16S_1402 -> MeT_16S_1402_inact + 2 S-Adenosyl-L-homocysteine + b0201_v1_RNA_2 + 2 H+

5913. b0201_v1_RNA_2_modif_1
   MeT_16S_1407 + amet + b0201_v1_RNA_2 <-> b0201_v1_RNA_2_MeT_16S_1407

5914. b0201_v1_RNA_2_modif_2
   b0201_v1_RNA_2_MeT_16S_1407 -> MeT_16S_1407_inact + S-Adenosyl-L-homocysteine + b0201_v1_RNA_3 + H+

5915. MeT_16S_1407_RECYCL
   MeT_16S_1407_inact -> MeT_16S_1407

5916. b0201_RNA_2_modif_1
   MeT_16S_1407 + amet + b0201_RNA_2 <-> b0201_RNA_2_MeT_16S_1407

5917. b0201_RNA_2_modif_2
   b0201_RNA_2_MeT_16S_1407 -> MeT_16S_1407_inact + S-Adenosyl-L-homocysteine + b0201_RNA_3 + H+

5918. b0201_RNA_3_modif_1
   YggJ_mono + amet + b0201_RNA_3 <-> b0201_RNA_3_YggJ_mono

5919. b0201_RNA_3_modif_2
   b0201_RNA_3_YggJ_mono -> YggJ_mono_inact + S-Adenosyl-L-homocysteine + b0201_RNA_4 + H+

5920. YggJ_mono_RECYCL
   YggJ_mono_inact -> YggJ_mono

5921. b0201_v1_RNA_3_modif_1
   YggJ_mono + amet + b0201_v1_RNA_3 <-> b0201_v1_RNA_3_YggJ_mono

5922. b0201_v1_RNA_3_modif_2
   b0201_v1_RNA_3_YggJ_mono -> YggJ_mono_inact + S-Adenosyl-L-homocysteine + b0201_v1_RNA_4 + H+

5923. b0201_v1_RNA_4_modif_1
   MeT_16S_1516 + amet + b0201_v1_RNA_4 <-> b0201_v1_RNA_4_MeT_16S_1516

5924. b0201_v1_RNA_4_modif_2
   b0201_v1_RNA_4_MeT_16S_1516 -> MeT_16S_1516_inact + S-Adenosyl-L-homocysteine + b0201_v1_RNA_5 + H+

5925. MeT_16S_1516_RECYCL
   MeT_16S_1516_inact -> MeT_16S_1516

5926. b0201_RNA_4_modif_1
   MeT_16S_1516 + amet + b0201_RNA_4 <-> b0201_RNA_4_MeT_16S_1516

5927. b0201_RNA_4_modif_2
   b0201_RNA_4_MeT_16S_1516 -> MeT_16S_1516_inact + S-Adenosyl-L-homocysteine + b0201_RNA_5 + H+

5928. b0201_RNA_5_modif_1
   KsgA_mono + 2 amet + b0201_RNA_5 <-> b0201_RNA_5_KsgA_mono

5929. b0201_RNA_5_modif_2
   b0201_RNA_5_KsgA_mono -> KsgA_mono_inact + 2 S-Adenosyl-L-homocysteine + b0201_RNA_6 + 2 H+

5930. KsgA_mono_RECYCL
   KsgA_mono_inact -> KsgA_mono